# Cardiolipin Biosynthesis CL(i-13:0/i-21:0/a-15:0/18:2(9Z,11Z)) (SMP0059876, PW060821)

Organism: Homo sapiens
Category: Disease

## Description
Cardiolipin (CL) is an important component of the inner mitochondrial membrane where it constitutes about 20% of the total lipid composition. It is essential for the optimal function of numerous enzymes that are involved in mitochondrial energy metabolism. (Wikipedia) Cardiolipin biosynthesis occurs mainly in the mitochondria, but there also exists an alternative synthesis route for CDP-diacylglycerol that takes place in the endoplasmic reticulum. This second route may supplement this pathway. All membrane-localized enzymes are coloured dark green in the image. First, dihydroxyacetone phosphate (or glycerone phosphate) from glycolysis is used by the cytosolic enzyme glycerol-3-phosphate dehydrogenase [NAD(+)] to synthesize sn-glycerol 3-phosphate. Second, the mitochondrial outer membrane enzyme glycerol-3-phosphate acyltransferase esterifies an acyl-group to the sn-1 position of sn-glycerol 3-phosphate to form 1-acyl-sn-glycerol 3-phosphate (lysophosphatidic acid or LPA). Third, the enzyme 1-acyl-sn-glycerol-3-phosphate acyltransferase converts LPA into phosphatidic acid (PA or 1,2-diacyl-sn-glycerol 3-phosphate) by esterifying an acyl-group to the sn-2 position of the glycerol backbone. PA is then transferred to the inner mitochondrial membrane to continue cardiolipin synthesis. Fourth, magnesium-dependent phosphatidate cytidylyltransferase catalyzes the conversion of PA into CDP-diacylglycerol. Fifth, CDP-diacylglycerol--glycerol-3-phosphate 3-phosphatidyltransferase synthesizes phosphatidylglycerophosphate (PGP). Sixth, phosphatidylglycerophosphatase and protein-tyrosine phosphatase dephosphorylates PGP to form phosphatidylglycerol (PG). Last, cardiolipin synthase catalyzes the synthesis of cardiolipin by transferring a phosphatidyl group from a second CDP-diacylglycerol to PG. It requires a divalent metal cation cofactor. Newly synthesized cardiolipins undergo remodeling, a process carried out by the enzyme tafazzin. A mutated tafazzin gene disrupts this post-synthetic remodeling and causes Barth syndrome (BTHS), an X-linked human disease (PMID: 16973164). BTHS patients seem to lack acyl specificity and consequently, many potential cardiolipin species can exist (PMID: 16226238).

## Reactions
1. NADH + Dihydroxyacetone phosphate + Hydrogen Ion => NAD + Glycerol 3-phosphate; catalysed by Glycerol-3-phosphate dehydrogenase [NAD(+)], cytoplasmic (GPD1)
2. Isotridecanoyl-CoA + Glycerol 3-phosphate => Coenzyme A + LPA(i-13:0/0:0); catalysed by Glycerol-3-phosphate acyltransferase 1, mitochondrial (GPAM)
3. LPA(i-13:0/0:0) + Isoheneicosanoyl-CoA => Coenzyme A + PA(i-13:0/i-21:0); catalysed by 1-acyl-sn-glycerol-3-phosphate acyltransferase epsilon (AGPAT5)
4. Cytidine triphosphate + PA(i-13:0/i-21:0) => CDP-DG(i-13:0/i-21:0) + Pyrophosphate; catalysed by Phosphatidate cytidylyltransferase 2 (CDS2); EC 2.7.7.41
5. CDP-DG(i-13:0/i-21:0) + Glycerol 3-phosphate => Cytidine monophosphate + PGP(i-13:0/i-21:0); catalysed by CDP-diacylglycerol--glycerol-3-phosphate 3-phosphatidyltransferase, mitochondrial (PGS1); EC 2.7.8.5
6. PGP(i-13:0/i-21:0) + Water => PG(i-13:0/i-21:0) + Phosphate; catalysed by Phosphatidylglycerophosphatase and protein-tyrosine phosphatase 1 (PTPMT1)
7. CDP-DG(a-15:0/18:2(9Z,11Z)) + PG(i-13:0/i-21:0) => Cytidine monophosphate + CL(i-13:0/i-21:0/a-15:0/18:2(9Z,11Z)); catalysed by Cardiolipin synthase (CRLS1)

## Linked pathways
Glycolysis via Dihydroxyacetone phosphate

## Proteins
Phosphatidate cytidylyltransferase 2 (CDS2, O95674); Cardiolipin synthase (CRLS1, Q9UJA2); CDP-diacylglycerol--glycerol-3-phosphate 3-phosphatidyltransferase, mitochondrial (PGS1, Q32NB8); Glycerol-3-phosphate acyltransferase 1, mitochondrial (GPAM, Q9HCL2); Glycerol-3-phosphate dehydrogenase [NAD(+)], cytoplasmic (GPD1, P21695); Phosphatidylglycerophosphatase and protein-tyrosine phosphatase 1 (PTPMT1, Q8WUK0); 1-acyl-sn-glycerol-3-phosphate acyltransferase epsilon (AGPAT5, Q9NUQ2)

## Metabolites
CDP-DG(a-15:0/18:2(9Z,11Z)); CDP-DG(i-13:0/i-21:0); CL(i-13:0/i-21:0/a-15:0/18:2(9Z,11Z)); Coenzyme A; Cytidine monophosphate; Cytidine triphosphate; Dihydroxyacetone phosphate; Glycerol 3-phosphate; Hydrogen Ion; Isoheneicosanoyl-CoA; Isotridecanoyl-CoA; LPA(i-13:0/0:0); NAD; NADH; PA(i-13:0/i-21:0); PG(i-13:0/i-21:0); PGP(i-13:0/i-21:0); Phosphate; Pyrophosphate; Water

## References
PMID 16678169, PMID 21173190, PMID 22409430, PMID 18238778, PMID 16460752, PMID 24549054, PMID 7772607, PMID 14702039, PMID 17974005